Protein export - Glaesserella parasuis SH03
KEGG pathway hpas03060
Organism: Glaesserella parasuis SH03 (Prokaryotes > Bacteria > other Gammaproteobacteria > Glaesserella)
Projected from a reference pathway through KEGG orthologs, so not all of it need apply to this organism.
Class: Genetic Information Processing > Folding, sorting and degradation

Genes
  secY (JL26_08165): preprotein translocase subunit SecY [K03076]
  JL26_10580: preprotein translocase subunit SecE [K03073]
  JL26_03725: preprotein translocase subunit SecG [K03075]
  secD (JL26_01685): preprotein translocase subunit SecD [K03072]
  JL26_01680: preprotein translocase subunit SecF [K03074]
  yajC (JL26_01690): preprotein translocase subunit YajC [K03210]
  JL26_07095: membrane protein insertase [K03217]
  secA (JL26_04895): preprotein translocase subunit SecA [K03070; EC 7.4.2.8]
  JL26_09420: preprotein translocase subunit SecB [K03071]
  JL26_09275: signal recognition particle [K03106; EC 3.6.5.4]
  JL26_10645: cell division protein FtsY [K03110]
  tatA (JL26_07100): preprotein translocase subunit SecA [K03116]
  JL26_07105: preprotein translocase subunit TatB [K03117]
  JL26_07110: twin-arginine protein translocation system subunit TatC [K03118]
  JL26_05415: signal peptidase [K03100; EC 3.4.21.89]
  JL26_10845: hypothetical protein [K03101; EC 3.4.23.36]
